Pathway: Glycerophospholipid metabolism - Pseudomonas sp. HN11
KEGG pathway pshn00564
Organism: Pseudomonas sp. HN11 (Prokaryotes > Bacteria > other Gammaproteobacteria > Pseudomonas)
Projected from a reference pathway through KEGG orthologs, so not all of it need apply to this organism.
Only part of this genome's gene assignments is listed here.
Class: Metabolism > Lipid metabolism

[Phosphatidylethanolamine (PE) biosynthesis, PA => PS => PE (module M00093, complete in this genome)]
Step 1: Phosphatidate => CDP-diacylglycerol. Reaction R01799.
Step 2: CDP-diacylglycerol => Phosphatidylserine. CDP-diacylglycerol + L-Serine <=> CMP + Phosphatidylserine (R01800, EC 2.7.8.8). Catalysed by CDP-diacylglycerol---serine O-phosphatidyltransferase: pssA (LVW35_15535).
Step 3: Phosphatidylserine => Phosphatidylethanolamine. Phosphatidylserine <=> Phosphatidylethanolamine + CO2 (R02055, EC 4.1.1.65). Catalysed by phosphatidylserine decarboxylase: asd (LVW35_02455).

[Further reactions]
* sn-Glycerol 3-phosphate <=> Glycerone phosphate. sn-Glycerol 3-phosphate + FAD <=> Glycerone phosphate + FADH2 (R00848, EC 1.1.5.3). Catalysed by glycerol-3-phosphate dehydrogenase: glpD (LVW35_05580).
* sn-Glycerol 3-phosphate => 1-Acyl-sn-glycerol 3-phosphate. sn-Glycerol 3-phosphate + Acyl-CoA <=> 1-Acyl-sn-glycerol 3-phosphate + CoA (R00851, EC 2.3.1.15). Catalysed by glycerol-3-phosphate O-acyltransferase: plsB (LVW35_06070).
* CDP-diacylglycerol => Phosphatidylglycerophosphate. CDP-diacylglycerol + sn-Glycerol 3-phosphate <=> CMP + Phosphatidylglycerophosphate (R01801, EC 2.7.8.5). Catalysed by CDP-diacylglycerol---glycerol-3-phosphate 3-phosphatidyltransferase: pgsA (LVW35_10260).
* Phosphatidylglycerol => Cardiolipin. 2 Phosphatidylglycerol <=> Cardiolipin + Glycerol (R07390, EC 2.7.8.-). Catalysed by cardiolipin synthase A/B: cls (LVW35_28685).

[Modules complete in this genome]
* Phosphatidylethanolamine (PE) biosynthesis, PA => PS => PE (M00093)
